Thiamine metabolism in Lactobacillus taiwanensis
Subsystem of Lactobacillus taiwanensis strain 114e (Tjmoutinho/Lactobacillus), a genome-scale metabolic model of Lactobacillus taiwanensis. It holds 6 reactions and 5 genes.
The model file names no subsystems; reactions are grouped by the subsystem or pathway that their identifiers have in BiGG, VMH, KEGG or MetaCyc, so a group may be only a fragment of its pathway.

reaction | equation | compartment | EC | gene rule | PMID
ATP:thiamine diphosphotransferase | ATP + Thiamin <=> AMP + TPP + H+ | cytosol | 2.7.6.2 | 508451_._14_._peg_._898 | -
ATP:thiamin-phosphate phosphotransferase | ATP + H+ + Thiamine phosphate <=> ADP + TPP | cytosol | 2.7.4.16 | 508451_._14_._peg_._1109 | -
Thiamin hydrolase | H2O + Thiamin => H+ + Toxopyrimidine + 4-Methyl-5--2-hydroxyethyl-thiazole | cytosol | 3.5.99.2 | 508451_._14_._peg_._496 | -
ATP:4-amino-5-hydroxymethyl-2-methylpyrimidine 5-phosphotransferase | ATP + Toxopyrimidine <=> ADP + H+ + 4-Amino-5-phosphomethyl-2-methylpyrimidine | cytosol | 2.7.1.49 | 508451_._14_._peg_._1315 | -
ATP:4-amino-2-methyl-5-phosphomethylpyrimidine phosphotransferase | ATP + H+ + 4-Amino-5-phosphomethyl-2-methylpyrimidine <=> ADP + 4-Amino-2-methyl-5-diphosphomethylpyrimidine | cytosol | 2.7.4.7 | 508451_._14_._peg_._1315 | -
1-Deoxy-D-xylulose-5-phosphate pyruvate-lyase (carboxylating) | Pyruvate + H+ + Glyceraldehyde3-phosphate => CO2 + 1-deoxy-D-xylulose5-phosphate | cytosol | 2.2.1.7 | 508451_._14_._peg_._1778 | -

Genes: 508451_._14_._peg_._1315, 508451_._14_._peg_._898, 508451_._14_._peg_._496, 508451_._14_._peg_._1778, 508451_._14_._peg_._1109